# De Novo Triacylglycerol Biosynthesis TG(18:1(11Z)/18:3(9Z,12Z,15Z)/20:0) (SMP0086212, PW087231)

Organism: Caenorhabditis elegans
Category: Metabolic

## Reactions
1. NADH + Dihydroxyacetone phosphate + Hydrogen Ion => NAD + Glycerol 3-phosphate; enzyme: Glycerol-3-phosphate dehydrogenase [NAD(+)], cytoplasmic (gpdh-2)
2. Glycerol 3-phosphate + cis-Vaccenoyl-CoA => Coenzyme A + LPA(18:1(11Z)/0:0); enzyme: Probable glycerol-3-phosphate acyltransferase, mitochondrial (acl-6)
3. Transport: LPA(18:1(11Z)/0:0) [Mitochondrial Outer Membrane] => LPA(18:1(11Z)/0:0) [Endoplasmic Reticulum Membrane]
4. alpha-Linolenoyl-CoA + LPA(18:1(11Z)/0:0) => Coenzyme A + PA(18:1(11Z)/18:3(9Z,12Z,15Z)); enzyme: Putative 1-acyl-sn-glycerol-3-phosphate acyltransferase acl-1 (acl-1)
5. Water + PA(18:1(11Z)/18:3(9Z,12Z,15Z)) => DG(18:1(11Z)/18:3(9Z,12Z,15Z)/0:0) + Phosphate; enzyme: LiPIN (Mammalian lipodystrophy associated) homolog (lpin-1)
6. Eicosanoyl-CoA + DG(18:1(11Z)/18:3(9Z,12Z,15Z)/0:0) => Coenzyme A + TG(18:1(11Z)/18:3(9Z,12Z,15Z)/20:0); enzyme: O-acyltransferase (mboa-2)

## Linked pathways
Glycolysis via Dihydroxyacetone phosphate

## Proteins
Probable glycerol-3-phosphate dehydrogenase 2 (gpdh-2, P34517); O-acyltransferase (mboa-2, Q9NCE1); LiPIN (Mammalian lipodystrophy associated) homolog (lpin-1, Q9XXT5); Putative 1-acyl-sn-glycerol-3-phosphate acyltransferase acl-1 (acl-1, Q93841); Probable glycerol-3-phosphate acyltransferase, mitochondrial (acl-6, Q22949)

## Metabolites
Coenzyme A; DG(18:1(11Z)/18:3(9Z,12Z,15Z)/0:0); Dihydroxyacetone phosphate; Eicosanoyl-CoA; Glycerol 3-phosphate; Hydrogen Ion; LPA(18:1(11Z)/0:0); NAD; NADH; PA(18:1(11Z)/18:3(9Z,12Z,15Z)); Phosphate; TG(18:1(11Z)/18:3(9Z,12Z,15Z)/20:0); Water; alpha-Linolenoyl-CoA; cis-Vaccenoyl-CoA

## Description
A triglyceride (TG, triacylglycerol, TAG, or triacylglyceride) is an ester derived from glycerol and three fatty acids. Triglycerides are the main constituents of body fat in humans and other animals, as well as vegetable fat (Wikipedia). De novo biosynthesis of triglycerides is also known as the phosphatidic acid pathway. All membrane-localized enzymes are coloured dark green in the image. First, dihydroxyacetone phosphate (or glycerone phosphate) from glycolysis is used by the cytoplasmic enzyme glycerol-3-phosphate dehydrogenase [NAD(+)] to synthesize sn-glycerol 3-phosphate. Second, the mitochondrial outer membrane enzyme glycerol-3-phosphate acyltransferase esterifies an acyl-group to the sn-1 position of sn-glycerol 3-phosphate to form 1-acyl-sn-glycerol 3-phosphate (lysophosphatidic acid or LPA). The next three steps are localized to the endoplasmic reticulum membrane. The enzyme 1-acyl-sn-glycerol-3-phosphate acyltransferase converts LPA into phosphatidic acid (1,2-diacyl-sn-glycerol 3-phosphate) by esterifying an acyl-group to the sn-2 position of the glycerol backbone. Next, phosphatidate phosphatase catalyzes the conversion of phosphatidic acid into diacylglycerol. Last, the enzyme diacylglycerol O-acyltransferase synthesizes triacylglycerol from diacylglycerol and a fatty acyl-CoA.